L-isoleucine biosynthesis I (from threonine) in an organism or community that the file does not name
Subsystem of GCA_001025215.1 (dienerlab/2026_strain_course), a genome-scale metabolic model of an organism or community that the file does not name. It holds 24 reactions and 7 genes.

1. L-serine ammonia-lyase, EC 4.3.1.19
   L-Serine => Pyruvate + NH3  (cytosol)
   Genes: AP012330_1_1780 or AP012330_1_1795

2. pyruvate:pyruvate acetaldehydetransferase (decarboxylating), EC 2.2.1.6
   H+ + 2 Pyruvate => CO2 + ALCTT  (cytosol)
   Genes: AP012330_1_219

3. 2-Acetolactate pyruvate-lyase (carboxylating), EC 2.2.1.6
   ALCTT + TPP <=> Pyruvate + 2-Hydroxyethyl-ThPP  (cytosol)
   Genes: AP012330_1_219

4. pyruvate:thiamin diphosphate acetaldehydetransferase (decarboxylating), EC 2.2.1.6
   H+ + Pyruvate + TPP => CO2 + 2-Hydroxyethyl-ThPP  (cytosol)
   Genes: AP012330_1_219

5. (S)-2-Aceto-2-hydroxybutanoate pyruvate-lyase (carboxylating), EC 2.2.1.6
   2-Hydroxyethyl-ThPP + 2-Oxobutyrate <=> TPP + 2-Aceto-2-hydroxybutanoate  (cytosol)
   Genes: AP012330_1_219

6. (S)-2-Acetolactate pyruvate-lyase (carboxylating), EC 2.2.1.6
   TPP + (2S)-2-hydroxy-2-methyl-3-oxobutanoate <=> Pyruvate + 2-Hydroxyethyl-ThPP  (cytosol)
   Genes: AP012330_1_219

7. pyruvate:2-oxobutanoate acetaldehydetransferase (decarboxylating), EC 2.2.1.6
   H+ + Pyruvate + 2-Oxobutyrate => CO2 + 2-Aceto-2-hydroxybutanoate  (cytosol)
   Genes: AP012330_1_219

8. (S)-2-Aceto-2-hydroxybutanoate:NADP+ oxidoreductase (isomerizing), EC 1.1.1.86
   2-Aceto-2-hydroxybutanoate <=> (R)-3-Hydroxy-3-methyl-2-oxopentanoate  (cytosol)
   Genes: AP012330_1_69 or AP012330_1_70

9. (R)-2,3-Dihydroxy-3-methylpentanoate:NADP+ oxidoreductase (isomerizing), EC 1.1.1.86
   NADP + 2,3-Dihydroxy-3-methylvalerate <=> H+ + NADPH + (R)-3-Hydroxy-3-methyl-2-oxopentanoate  (cytosol)
   Genes: AP012330_1_69 or AP012330_1_70

10. ketol-acid reductoisomerase (2-Acetolactate), EC 1.1.1.86
   H+ + NADPH + 2-Aceto-2-hydroxybutanoate <=> NADP + 2,3-Dihydroxy-3-methylvalerate  (cytosol)
   Genes: AP012330_1_69 or AP012330_1_70

11. (R)-2,3-Dihydroxy-3-methylpentanoate hydro-lyase, EC 4.2.1.9
   2,3-Dihydroxy-3-methylvalerate => H2O + 3MOP  (cytosol)
   Genes: AP012330_1_585

12. L-Isoleucine:2-oxoglutarate aminotransferase, EC 2.6.1.42
   2-Oxoglutarate + L-Isoleucine <=> L-Glutamate + 3MOP  (cytosol)
   Genes: AP012330_1_836

13. L-Leucine:2-oxoglutarate aminotransferase, EC 2.6.1.42
   2-Oxoglutarate + L-Leucine <=> L-Glutamate + 4MOP  (cytosol)
   Genes: AP012330_1_836

14. L-Valine:2-oxoglutarate aminotransferase, EC 2.6.1.42
   2-Oxoglutarate + L-Valine <=> L-Glutamate + 3-Methyl-2-oxobutanoate  (cytosol)
   Genes: AP012330_1_836

15. dihydroxy-acid dehydratase (2,3-dihydroxy-3-methylpentanoate), EC 4.2.1.9
   2,3-Dihydroxy-3-methylvalerate => H2O + (R)-2-Oxo-3-methylpentanoate  (cytosol)
   Genes: AP012330_1_585

16. pyruvate:pyruvate acetaldehydetransferase (decarboxylating), EC 2.2.1.6
   H+ + 2 Pyruvate => CO2 + (2S)-2-hydroxy-2-methyl-3-oxobutanoate  (cytosol)
   Genes: AP012330_1_219

17. (R)-2,3-Dihydroxy-3-methylbutanoate:NADP+ oxidoreductase (isomerizing), EC 1.1.1.86
   NADP + (2R)-2,3-dihydroxy-3-methylbutanoate <=> H+ + NADPH + (2S)-2-hydroxy-2-methyl-3-oxobutanoate  (cytosol)
   Genes: AP012330_1_69 or AP012330_1_70

18. (S)-2-Acetolactate methylmutase, EC 1.1.1.86
   (2S)-2-hydroxy-2-methyl-3-oxobutanoate <=> 2-Oxo-3-hydroxyisovalerate  (cytosol)
   Genes: AP012330_1_69 or AP012330_1_70

19. (R)-2,3-Dihydroxy-3-methylbutanoate:NADP+ oxidoreductase (isomerizing), EC 1.1.1.86
   NADP + 2,3-Dihydroxy-isovalerate <=> H+ + NADPH + 2-Oxo-3-hydroxyisovalerate  (cytosol)
   Genes: AP012330_1_69 or AP012330_1_70

20. 2,3-Dihydroxy-3-methylbutanoate:NADP+ oxidoreductase (isomerizing), EC 1.1.1.86
   H+ + ALCTT + NADPH => NADP + 2,3-Dihydroxy-isovalerate  (cytosol)
   Genes: AP012330_1_69 or AP012330_1_70

21. 2,3-Dihydroxy-3-methylbutanoate hydro-lyase, EC 4.2.1.9
   2,3-Dihydroxy-isovalerate => H2O + 3-Methyl-2-oxobutanoate  (cytosol)
   Genes: AP012330_1_585

22. L-threonine ammonia-lyase (2-oxobutanoate-forming), EC 4.3.1.19
   L-Threonine => NH3 + 2-Oxobutyrate  (cytosol)
   Genes: AP012330_1_1780 or AP012330_1_1795

23. (R)-2,3-Dihydroxy-3-methylbutanoate hydro-lyase, EC 4.2.1.9
   (2R)-2,3-dihydroxy-3-methylbutanoate => H2O + 3-Methyl-2-oxobutanoate  (cytosol)
   Genes: AP012330_1_585

24. 2-iminopropanoate deaminase, EC 3.5.99.10
   H2O + 2-iminiopropanoate => Pyruvate + NH3  (cytosol)

Genes: AP012330_1_219, AP012330_1_1780, AP012330_1_1795, AP012330_1_836, AP012330_1_585, AP012330_1_69, AP012330_1_70